# Degradation of flavonoids - Pedobacter sp. FW305-3-2-15-E-R2A2
KEGG pathway pedf00946
Organism: Pedobacter sp. FW305-3-2-15-E-R2A2 (Prokaryotes > Bacteria > Bacteroidota > Pedobacter)
The steps and any description are KEGG's general ones. This genome's genes are matched to them by orthology.
Only part of this genome's gene assignments is listed here.
Class: Metabolism > Biosynthesis of other secondary metabolites

[Reactions]
Daidzin => Daidzein. Daidzin + H2O <=> Daidzein + beta-D-Glucose (R13051, EC 3.2.1.21). Catalysed by beta-glucosidase: AAFF35_25950.
Genistin => Genistein. Genistin + H2O <=> Genistein + beta-D-Glucose (R13052, EC 3.2.1.21). Catalysed by beta-glucosidase: AAFF35_25950.
Isoquercitrin => Quercetin. Isoquercitrin + H2O <=> Quercetin + beta-D-Glucose (R13065, EC 3.2.1.21). Catalysed by beta-glucosidase: AAFF35_25950.
Naringenin 7-O-beta-D-glucoside => Naringenin. Naringenin 7-O-beta-D-glucoside + H2O <=> Naringenin + beta-D-Glucose (R13081, EC 3.2.1.21). Catalysed by beta-glucosidase: AAFF35_25950.
